A KEGG organism pathway
Organism: Nereida sp. NH-UV-3 (Prokaryotes > Bacteria > Alphaproteobacteria > Nereida)
Genes are placed on KEGG's reference pathway by orthology. The organism may not use every step.
Only part of this genome's gene assignments is listed here.

[Reactions]
  Sulfate => Adenylyl sulfate. ATP + Sulfate <=> Diphosphate + Adenylyl sulfate (R00529, EC 2.7.7.4). Catalysed by sulfate adenylyltransferase: sat_cysC (NeNHUV3_21400).
  Hydrogen sulfide => L-Cysteine. O-Acetyl-L-serine + Hydrogen sulfide <=> L-Cysteine + Acetate (R00897, EC 2.5.1.47). Catalysed by cysteine synthase: cbs (NeNHUV3_05260).

This pathway is Sulfur cycle - Nereida sp. NH-UV-3.
KEGG pathway ner01320
Class: Pathway map
